Peptide metabolism in Helicobacter pylori Hp P 16
Subsystem of AGORA2 Helicobacter pylori Hp P 16, a genome-scale metabolic model of Helicobacter pylori Hp P 16, version 2.01. It holds 18 reactions and 2 genes.
Reactions are grouped by the subsystem they have in other AGORA2 strains.

1. Hydrolysis of L-alanyl-L-aspartate, EC 3.4.11.23
   L-alanyl-L-aspartate + H2O ⇌ L-alanine + L-aspartate  (cytoplasm)
   Genes: AYS05_RS05935 or AYS05_RS03300

2. Hydrolysis of L-alanyl-L-glutamine, EC 3.4.11.23
   L-alanyl-L-glutamine + H2O ⇌ L-alanine + L-glutamine  (cytoplasm)
   Genes: AYS05_RS05935 or AYS05_RS03300

3. Hydrolysis of L-alanyl-L-glutamate, EC 3.4.11.23
   L-alanyl-L-glutamate + H2O ⇌ L-alanine + L-glutamate  (cytoplasm)
   Genes: AYS05_RS05935 or AYS05_RS03300

4. Hydrolysis of L-alanylglycine, EC 3.4.11.23
   L-alanylglycine + H2O ⇌ L-alanine + Glycine  (cytoplasm)
   Genes: AYS05_RS05935 or AYS05_RS03300

5. Hydrolysis of L-alanyl-L-histidine, EC 3.4.11.23
   L-alanyl-L-histidine + H2O ⇌ L-alanine + L-histidine  (cytoplasm)
   Genes: AYS05_RS05935 or AYS05_RS03300

6. Hydrolysis of L-alanyl-L-leucine, EC 3.4.11.23
   L-alanyl-L-leucine + H2O ⇌ L-alanine + L-leucine  (cytoplasm)
   Genes: AYS05_RS05935 or AYS05_RS03300

7. Hydrolysis of L-alanyl-L-threonine, EC 3.4.11.23
   L-alanyl-L-threonine + H2O ⇌ L-alanine + L-threonine  (cytoplasm)
   Genes: AYS05_RS05935 or AYS05_RS03300

8. Hydrolysis of L-methionyl-L-alanine, EC 3.4.11.23
   H2O + L-methionyl-L-alanine ⇌ L-alanine + L-methionine  (cytoplasm)
   Genes: AYS05_RS05935 or AYS05_RS03300

9. Hydrolysis of Glycyl-L-methionine, EC 3.4.11.23
   Glycyl-L-methionine + H2O ⇌ Glycine + L-methionine  (cytoplasm)
   Genes: AYS05_RS05935 or AYS05_RS03300

10. Hydrolysis of Glycyl-L-asparagine, EC 3.4.11.23
   Glycyl-L-asparagine + H2O ⇌ L-asparagine + Glycine  (cytoplasm)
   Genes: AYS05_RS05935 or AYS05_RS03300

11. Hydrolysis of Glycyl-L-aspartate, EC 3.4.11.23
   Glycyl-L-aspartate + H2O ⇌ L-aspartate + Glycine  (cytoplasm)
   Genes: AYS05_RS05935 or AYS05_RS03300

12. Hydrolysis of Glycyl-L-glutamine, EC 3.4.11.23
   Glycyl-L-glutamine + H2O ⇌ L-glutamine + Glycine  (cytoplasm)
   Genes: AYS05_RS05935 or AYS05_RS03300

13. Hydrolysis of Glycyl-L-glutamate, EC 3.4.11.23
   Glycyl-L-glutamate + H2O ⇌ L-glutamate + Glycine  (cytoplasm)
   Genes: AYS05_RS05935 or AYS05_RS03300

14. Hydrolysis of Glycylleucine, EC 3.4.11.2
   Glycylleucine + H2O ⇌ Glycine + L-leucine  (cytoplasm)
   Genes: AYS05_RS05935 or AYS05_RS03300

15. Hydrolysis of Glycylphenylalanine, EC 3.4.11.2
   Glycylphenylalanine + H2O ⇌ Glycine + L-phenylalanine  (cytoplasm)
   Genes: AYS05_RS05935 or AYS05_RS03300

16. Hydrolysis of Prolylglycine, EC 3.4.13.18
   Glycylproline + H2O ⇌ Glycine + L-proline  (cytoplasm)
   Genes: AYS05_RS05935 or AYS05_RS03300

17. Hydrolysis of Glycyl-L-tyrosine, EC 3.4.11.23
   Glycyl-L-tyrosine + H2O ⇌ Glycine + L-tyrosine  (cytoplasm)
   Genes: AYS05_RS05935 or AYS05_RS03300

18. Gly-Cys aminopeptidase
   Gly-Cys + H2O → L-cysteine + Glycine  (cytoplasm)
   Genes: AYS05_RS05935 or AYS05_RS03300